Lactobacillus silagei JCM 19001 (Tjmoutinho/Lactobacillus): Limonene and pinene degradation
Organism: Secundilactobacillus silagei JCM 19001
3 reactions and 3 genes.
The model file names no subsystems; reactions are grouped by the subsystem or pathway that their identifiers have in BiGG, VMH, KEGG or MetaCyc, so a group may be only a fragment of its pathway.

1. trans-2-Methyl-5-isopropylhexa-2,5-dienal dehydrogenase (rxn04271_c), EC 1.2.1.-
   H2O + NAD + trans-2-Methyl-5-isopropylhexa-2,5-dienal ⇌ NADH + 2 H+ + trans-2-Methyl-5-isopropylhexa-2,5-dienoic acid  (cytosol)
   Genes: 1302250_._3_._peg_._42 or 1302250_._3_._peg_._43

2. cis-2-Methyl-5-isopropylhexa-2,5-dienal dehydrogenase (rxn04270_c), EC 1.2.1.-
   H2O + NAD + cis-2-Methyl-5-isopropylhexa-2,5-dienal ⇌ NADH + 2 H+ + cis-2-Methyl-5-isopropylhexa-2,5-dienoic acid  (cytosol)
   Genes: 1302250_._3_._peg_._42 or 1302250_._3_._peg_._43

3. rxn04238 (rxn04238_c), EC 3.7.1.-
   H2O + 4-Isopropenyl-2-oxy-cyclohexanecarboxyl-CoA ⇌ H+ + 3-Isopropenylpimelyl-CoA  (cytosol)
   Genes: 1302250_._3_._peg_._2893